Lysine metabolism in Bacillus pseudomycoides Rock3 17
Subsystem of AGORA2 Bacillus pseudomycoides Rock3 17, a genome-scale metabolic model of Bacillus pseudomycoides Rock3 17, version 2.01. It holds 9 reactions and 12 genes.

- L-Aspartate 4-semialdehyde + Pyruvate <=> 4-hydroxy-tetrahydrodipicolinate + H2O + H+ in the cytosol. 4-hydroxy-tetrahydrodipicolinate synthase, encoded by 526999.3.1892.peg.
- 4-hydroxy-tetrahydrodipicolinate + H+ + NADH <=> H2O + NAD+ + 2,3,4,5-Tetrahydrodipicolinate in the cytosol. 4-hydroxy-tetrahydrodipicolinate reductase, encoded by 526999.3.2550.peg.
- L-glutamate + H2O + H+ + 2,3,4,5-Tetrahydrodipicolinate => LL-2,6-Diaminoheptanedioate + 2-Oxoglutarate in the cytosol. L,L-diaminopimelate aminotransferase (irreversible), encoded by 526999.3.4804.peg.
- LL-2,6-Diaminoheptanedioate <=> meso-2,6-Diaminoheptanedioate in the cytosol. diaminopimelate epimerase (EC 5.1.1.7), encoded by Bacillus_pseudomycoides_Rock3_17__.RAST.CDS.4399.
- meso-2,6-Diaminoheptanedioate + H+ => CO2 + L-lysine in the cytosol. diaminopimelate decarboxylase (EC 4.1.1.20), encoded by 526999.3.3352_22.peg or 526999.3.3917_21.peg or 526999.3.84_21.peg or 526999.3.85_21.peg.
- L-lysine <=> (3S)-3,6-Diaminohexanoate in the cytosol. Lysine 2,3-aminomutase (EC 5.4.3.2), encoded by Bacillus_pseudomycoides_Rock3_17__.RAST.CDS.2023.
- H+ + L-lysine => 1,5-Diaminopentane + CO2 in the cytosol. lysine decarboxylase (EC 4.1.1.18), encoded by Bacillus_pseudomycoides_Rock3_17__.RAST.CDS.3433.
- 2-Oxoglutarate + N6-Acetyl-LL-2,6-diaminoheptanedioate <=> N Acetyl L 2 amino 6 oxopimelate + L-glutamate in the cytosol. Acetyl-L,L-diaminopimelate aminotransferase (EC 2.6.1.-), encoded by 526999.3.4805.peg.
- H2O + N6-Acetyl-LL-2,6-diaminoheptanedioate => LL-2,6-Diaminoheptanedioate + Acetate in the cytosol. N-acetyl-L,L-diaminopimelate deacetylase irreversible, encoded by 526999.3.5692_17.peg.